One subsystem of iMK1208_HW_corrected (Streptomyces_coelicolor-GEM), a genome-scale metabolic model of Streptomyces coelicolor A3(2): 10 reactions and 25 genes.

1. fumarase, EC 4.2.1.2
   H2O + Fumarate <=> L-Malate  (cytoplasm)
   Genes: SCO5042 or SCO5044

2. malate dehydrogenase, EC 1.1.1.37
   NAD+ + L-Malate <=> H+ + NADH + Oxaloacetate  (cytoplasm)
   Genes: SCO4827

3. citrate synthase, EC 2.3.3.1
   H2O + Acetyl-CoA + Oxaloacetate => CoA + H+ + Citrate  (cytoplasm)
   Genes: SCO2736 or SCO4388 or SCO5832

4. aconitase (half-reaction A, Citrate hydro-lyase), EC 4.2.1.3
   Citrate <=> H2O + cis-Aconitate  (cytoplasm)
   Genes: SCO5999

5. aconitase (half-reaction B, Isocitrate hydro-lyase), EC 4.2.1.3
   H2O + cis-Aconitate <=> Isocitrate  (cytoplasm)
   Genes: SCO5999

6. isocitrate dehydrogenase (NADP), EC 1.1.1.42
   NADP+ + Isocitrate <=> NADPH + CO2 + 2-Oxoglutarate  (cytoplasm)
   Genes: SCO7000

7. 2-Oxogluterate dehydrogenase, EC 1.2.1.52, 1.2.4.2, 1.8.1.4
   CoA + NAD+ + 2-Oxoglutarate => NADH + CO2 + Succinyl-CoA  (cytoplasm)
   Genes: SCO5281 and (SCO2181 or SCO7123) and (SCO0884 or SCO2180 or SCO4919)

8. succinyl-CoA synthetase (ADP-forming), EC 6.2.1.5
   CoA + ATP + Succinate <=> Succinyl-CoA + ADP + Phosphate  (cytoplasm)
   Genes: (SCO4808 and SCO4809) or (SCO6585 and SCO6586)

9. 2-Oxogluterate dehydrogenase (NADP via ferredoxin)
   CoA + NADP+ + 2-Oxoglutarate => NADPH + CO2 + Succinyl-CoA  (cytoplasm)
   Genes: ((SCO4594 and SCO4595) or (SCO6269 and SCO6270)) and SCO0681

10. Citrate lyase, EC 4.1.3.6
   Citrate => Oxaloacetate + Acetate  (cytoplasm)
   Genes: SCO2033 or SCO6471

Subsystem: Citric Acid Cycle